Reactions with no subsystem in Blautia sp. CAG:237 (metagenomic species pangenome msp_0189) (part 1 of 3)
Subsystem of Gut microbiome atlas model msp_0189, a genome-scale metabolic model of Blautia sp. CAG:237 (metagenomic species pangenome msp_0189). It holds 489 reactions.

- NADH + H+ + CoA-disulfide → NAD + 2 CoA in the cytosol. CoA:NAD+ oxidoreductase (EC 1.8.1.14), no gene assigned.
- Phosphate + PPi → H2O + Triphosphate in the cytosol. Triphosphate phosphohydrolase (EC 3.6.1.25, 3.6.1.1), no gene assigned.
- ADP + H+ + Triphosphate → ATP + PPi in the cytosol. ATP:polyphosphate phosphotransferase (EC 2.7.4.1), no gene assigned.
- AMP + H+ + Triphosphate ⇌ ADP + PPi in the cytosol. adenylate kinase (Inorganic triphosphate) (EC 2.7.4.3), no gene assigned.
- NH3 + S-Inosyl-L-homocysteine → H2O + S-Adenosyl-homocysteine + H+ in the cytosol. S-Adenosyl-L-homocysteine aminohydrolase (EC 3.5.4.28), no gene assigned.
- 2 S-Adenosyl-L-methionine + 2 H+ + Uroporphyrin III ⇌ 2 S-Adenosyl-homocysteine + Sirohydrochlorin in the cytosol. S-Adenosyl-L-methionine:uroporphyrin-III C-methyltransferase (EC 2.1.1.107), no gene assigned.
- S-Adenosyl-L-methionine + Cobalt-precorrin 2 ⇌ S-Adenosyl-homocysteine + H+ + Cobalt-precorrin 3 in the cytosol. S-adenosyl-L-methionine:cobalt-factor-II C20-methyltransferase (EC 2.1.1.151), no gene assigned.
- 2 S-Adenosyl-L-methionine + UroporphyrinogenIII ⇌ 2 S-Adenosyl-homocysteine + 4 H+ + Sirohydrochlorin in the cytosol. uroporphyrinogen methyltransferase (EC 2.1.1.107), no gene assigned.
- Fe2+ + Sirohydrochlorin ⇌ 2 H+ + Siroheme in the cytosol. sirohydrochlorin ferrochelatase, no gene assigned.
- 54.613 H2O + 59.98 ATP + 0.001787 NAD + 4.5e-05 NADH + 0.000335 NADPH + 0.000112 NADP + 0.000168 CoA + 0.01128 NH3 + 0.000223 FAD + 0.000223 Pyridoxal phosphate + 0.000223 S-Adenosyl-L-methionine + 0.000279 Acetyl-CoA + 0.2557 L-Glutamate + 0.000223 Heme + 0.003008 Mn2+ + 0.5953 Glycine + 0.003008 Zn2+ + 0.4991 L-Alanine + 0.2091 GTP + 0.3334 L-Lysine + 0.2342 L-Aspartate + 0.000223 GSH + 0.00376 Sulfate + 0.2874 L-Arginine + 0.1298 CTP + 0.2557 L-Glutamine + 0.2097 L-Serine + 0.000223 TPP + 0.003008 Cu2+ + 0.1493 L-Methionine + 0.1401 UTP + 0.004512 Ca2+ + 0.05523 L-Tryptophan + 0.18 L-Phenylalanine + 0.134 L-Tyrosine + 3.1e-05 Malonyl-CoA + 9.8e-05 Succinyl-CoA + 0.08899 L-Cysteine + 0.000223 Tetrahydrofolate + 0.004512 Cl- + 0.4378 L-Leucine + 0.02481 dATP + 0.03327 Putrescine + 0.0921 L-Histidine + 0.000223 5-10-Methylenetetrahydrofolate + 0.2148 L-Proline + 0.2342 L-Asparagine + 0.003008 Co2+ + 0.4119 L-Valine + 0.2465 L-Threonine + 0.000223 10-Formyltetrahydrofolate + 0.000223 Chorismate + 0.000223 Riboflavin + 0.02561 dGTP + 0.007519 Mg + 0.006744 Spermidine + 0.2823 L-Isoleucine + 0.000223 5-Methyltetrahydrofolate + 0.02561 dCTP + 0.02481 TTP + 0.000223 Siroheme + 5.5e-05 Bactoprenyl diphosphate + 0.006767 Fe2+ + 0.006767 fe3 + 0.001345 two linked disacharide tripeptide murein units (uncrosslinked, middle of chain) + 0.000605 two disacharide linked murein units, tripeptide crosslinked tetrapeptide (A2pm->D-ala) (middle of chain) + 0.005381 two linked disacharide tetrapeptide murein units (uncrosslinked, middle of chain) + 0.005448 two disacharide linked murein units, tetrapeptide corsslinked tetrapeptide (A2pm->D-ala) (middle of chain) + 0.000673 three disacharide linked murein units (tetrapeptide crosslinked tetrapeptide (A2pm->D-ala) & tetrapeptide corsslinked tetrapeptide (A2pm->D-ala)) (middle of chain) → 59.81 ADP + 58.8062 Phosphate + 0.7498 PPi + 59.81 H+ + Biomass in the cytosol. Biomass_Bacteria, no gene assigned.
- H2O + H+ + 2,3-Diaminopropionate → 2 NH3 + Pyruvate in the cytosol. 2,3-Diaminopropionate ammonia-lyase (EC 4.3.1.15), no gene assigned.
- TPP + ALCTT ⇌ Pyruvate + 2-Hydroxyethyl-ThPP in the cytosol. 2-Acetolactate pyruvate-lyase (carboxylating) (EC 2.2.1.6), no gene assigned.
- CoA + Pyruvate + Oxidizedferredoxin → CO2 + Acetyl-CoA + H+ + Reducedferredoxin in the cytosol. rxn05938 (EC 1.2.7.1), no gene assigned.
- Acetyl-CoA + Carboxybiotin-carboxyl-carrier protein → Malonyl-CoA + Holo-[carboxylase] in the cytosol. Acetyl-CoA:carbon-dioxide ligase (ADP-forming) (EC 6.4.1.2), no gene assigned.
- ATP + H2CO3 + Holo-[carboxylase] ⇌ ADP + Phosphate + H+ + Carboxybiotin-carboxyl-carrier protein in the cytosol. biotin-carboxyl-carrier-protein:carbon-dioxide ligase (ADP-forming) (EC 6.3.4.14), no gene assigned.
- Acetyl-CoA + Phosphinothricin ⇌ CoA + N-Acetylphinothricin in the cytosol. acetyl-CoA:phosphinothricin N-acetyltransferase (EC 2.3.1.183), no gene assigned.
- 2 L-Glutamate + Oxidizedferredoxin ⇌ 2-Oxoglutarate + L-Glutamine + 2 H+ + Reducedferredoxin in the cytosol. L-Glutamate:ferredoxin oxidoreductase (transaminating) (EC 1.4.7.1), no gene assigned.
- 2-Oxoglutarate + 4-Hydroxy-L-glutamate ⇌ L-Glutamate + 4-Hydroxy-2-oxoglutarate in the cytosol. 4-Hydroxy-L-glutamate:2-oxoglutarate aminotransferase (EC 2.6.1.23, 2.6.1.1), no gene assigned.
- ATP + L-Glutamate + 10-Formyltetrahydrofolate → ADP + Phosphate + H+ + 10-Formyl-THF-L-glutamate in the cytosol. 10-Formyltetrahydrofolate:L-glutamate ligase (ADP-forming) (EC 6.3.2.12, 6.3.2.17), no gene assigned.
- ATP + L-Glutamate + 10-Formyl-THF-L-glutamate → ADP + Phosphate + H+ + 10-Formyl-THF-polyglutamate in the cytosol. 10-Formyltetrahydrofolyl L-glutamate:L-glutamate gamma-ligase (EC 6.3.2.17), no gene assigned.
- 2-Oxoglutarate + D-Lysine ⇌ L-Glutamate + 2-Oxo-6-aminocaproate in the cytosol. D-Lysine:2-oxoglutarate aminotransferase (EC 2.6.1.21), no gene assigned.
- NADPH + CO2 + 2-Oxoglutarate → NADP + 2 H+ + Oxalosuccinate in the cytosol. Oxalosuccinate:NADP+ oxidoreductase (decarboxylating) (EC 1.1.1.42), no gene assigned.
- NADH + 2-Oxoglutarate + H+ → NAD + 2-Hydroxyglutarate in the cytosol. rxn11732 (EC 1.1.1.95), no gene assigned.
- 7 H+ + Sulfite + 3 Reducedferredoxin → 3 H2O + H2S + 3 Oxidizedferredoxin in the cytosol. Hydrogen-sulfide:ferredoxin oxidoreductase (EC 1.8.7.1), no gene assigned.
- 2 S-Adenosyl-L-methionine + 2 H2S + Protein N6-(octanoyl)lysine → 2 L-Methionine + 2 5'-Deoxyadenosine + Protein N6-(lipoyl)lysine in the cytosol. protein N6-(octanoyl)lysine:sulfur sulfurtransferase (EC 2.8.1.8), no gene assigned.
- S-Adenosyl-L-methionine + Dihydroflavodoxin + [Formate C-acetyltransferase]-glycine ⇌ L-Methionine + 5'-Deoxyadenosine + Flavodoxin semiquinone + [Formate C-acetyltransferase]-glycin-2-yl radical in the cytosol. Formate acetyltransferase-glycine (EC 1.97.1.4), no gene assigned.
- H2O + L-Methionine + trdox ⇌ trdrd + L-Methionine (S)-S-oxide in the cytosol. L-methionine:thioredoxin-disulfide S-oxidoreductase (EC 1.8.4.11, 1.8.4.13), no gene assigned.
- APS + trdrd → AMP + Sulfite + trdox in the cytosol. APSPTi (EC 1.8.4.10), no gene assigned.
- H2O + trdox + Peptide-L-methionine ⇌ trdrd + Peptide-L-methionine (S)-S-oxide in the cytosol. peptide-L-methionine:thioredoxin-disulfide S-oxidoreductase (EC 1.8.4.11), no gene assigned.
- H2S2O3 + O-Acetyl-L-serine + trdrd → Acetate + Sulfite + L-Cysteine + trdox in the cytosol. cysteine synthase (Thiosulfate) (EC 4.2.99.8, 2.5.1.47, 2.5.1.49), no gene assigned.
- Selenocysteine + O-Acetylhomoserine ⇌ Acetate + H+ + Selenocystathionine in the cytosol. O-Acetylhomoserine succinate-lyase (adding cysteine) (EC 2.5.1.48), no gene assigned.
- ATP + Acetate + H+ + Citrate (pro-3S)-lyase (thiol form) ⇌ PPi + AMP + Citrate (pro-3S)-lyase (acetyl form) in the cytosol. Acetate:citrate-(pro-3S)-lyase(thiol-form) ligase (AMP-forming) (EC 6.2.1.22), no gene assigned.
- H2O + Selenocystathionine ⇌ NH3 + 2-Oxobutyrate + Selenocysteine in the cytosol. Selenocystathionine Lysteine-lyase (deaminating) (EC 4.4.1.1), no gene assigned.
- 2-Oxobutyrate + 2-Hydroxyethyl-ThPP → TPP + 2-Aceto-2-hydroxybutanoate in the cytosol. (S)-2-Aceto-2-hydroxybutanoate pyruvate-lyase (carboxylating) (EC 2.2.1.6), no gene assigned.
- TPP + D-Xylulose5-phosphate ⇌ Glyceraldehyde3-phosphate + 2-(1,2-Dihydroxyethyl)-TPP in the cytosol. D-xylulose-5-phosphate:thiamin diphosphate (EC 2.2.1.1, 2.2.1.3), no gene assigned.
- TPP + Sedoheptulose7-phosphate ⇌ ribose-5-phosphate + 2-(1,2-Dihydroxyethyl)-TPP in the cytosol. D-Sedoheptulose-7-phosphate:thiamin diphosphate (EC 2.2.1.1), no gene assigned.
- 2 H2O + TPP → 2 Phosphate + 2 H+ + Thiamin in the cytosol. thiamin diphosphatase, extracellular (EC 3.1.3.2), no gene assigned.
- CoA + 2-Oxobutyrate + Oxidizedferredoxin ⇌ CO2 + H+ + Propionyl-CoA + Reducedferredoxin in the cytosol. 2-oxobutanoate:ferredoxin 2-oxidoreductase (CoA-propionylating) (EC 1.2.7.1, 1.2.7.2), no gene assigned.
- NADP + H+ + Reducedferredoxin ⇌ NADPH + Oxidizedferredoxin in the cytosol. Ferredoxin:NADP+ oxidoreductase (EC 1.18.1.2), no gene assigned.
- 2 Oxidizedferredoxin + H2 → 2 H+ + 2 Reducedferredoxin in the cytosol. Reduced ferredoxin:H+ oxidoreductase (EC 1.12.7.2), no gene assigned.
- 3 H2O + Selenide + 6 Oxidizedferredoxin ⇌ 6 H+ + Selenite + 6 Reducedferredoxin in the cytosol. Hydrogen-sulfide:ferredoxin oxidoreductase (EC 1.8.7.1), no gene assigned.
- AMP + Cytochrome c3+ + Selenite → 2 H+ + Cytochrome c2+ + Adenylylselenate in the cytosol. AMP,sulfite:(acceptor) oxidoreductase (EC 1.8.99.2), no gene assigned.
- 2 Cytochrome c2+ + Adenylylselenate → AMP + 2 Cytochrome c3+ + Selenite in the cytosol. AMP,sulfite:(acceptor) oxidoreductase (EC 1.8.99.2), no gene assigned.
- ATP + Adenylylselenate ⇌ ADP + H+ + 3'-Phosphoadenylylselenate in the cytosol. ATP:adenylylsulfate 3'-phosphotransferase (EC 2.7.1.25), no gene assigned.
- Succinate + Cystathionine ⇌ L-Cysteine + O-Succinyl-L-homoserine in the cytosol. O-Succinyl-L-homoserine succinate-lyase (adding cysteine) (EC 2.5.1.48, 4.2.99.9), no gene assigned.
- Glycine + H+ + L-Cysteine + D-Xylulose5-phosphate + O-Acetyl-L-homoserine → 3 H2O + CO2 + NH3 + Pyruvate + Acetate + GABA + 4-Methyl-5--2-phosphoethyl-thiazole in the cytosol. thiazole phosphate synthesis (xylulose 5-phosphate), yeast-specific, no gene assigned.
- Pyruvate + H+ + Protein N-pros-phosphohistidine → Phosphoenolpyruvate + Protein histidine in the cytosol. Phosphoenolpyruvate:protein-L-histidine N-pros-phosphotransferase (EC 2.7.3.9), no gene assigned.
- Phosphoenolpyruvate + CDP → Pyruvate + CTP in the cytosol. CTP:pyruvate O2-phosphotransferase (EC 2.7.1.40), no gene assigned.
- CoA + Pyruvate + FMN + H+ → CO2 + Acetyl-CoA + FMNH2 in the cytosol. PDH2 (EC 1.2.7.1), no gene assigned.
- FMN + 2 H+ + 2 Cob(II)yrinate diamide ⇌ FMNH2 + 2 Cob(I)yrinate diamide in the cytosol. cob(II)yrinic acid-a,c-diamide:FMN oxidoreductase (EC 1.16.8.1), no gene assigned.
- 5-10-Methylenetetrahydrofolate + dUMP + FMNH2 ⇌ FMN + Tetrahydrofolate + dTMP in the cytosol. TMDSf (EC 2.1.1.45), no gene assigned.
- NAD + Tetrahydrofolate → NADH + 3 H+ + Folate in the cytosol. 5,6,7,8-Tetrahydrofolate:NAD+ oxidoreductase (EC 1.5.1.3), no gene assigned.
- NADP + Tetrahydrofolate → NADPH + 3 H+ + Folate in the cytosol. 5,6,7,8-Tetrahydrofolate:NADP+ oxidoreductase (EC 1.5.1.3), no gene assigned.
- Pyruvate + dCTP ⇌ Phosphoenolpyruvate + dCDP in the cytosol. rxn90004 (EC 2.7.1.40), no gene assigned.
- UDP + Phosphoenolpyruvate → Pyruvate + UTP in the cytosol. UTP:pyruvate O2-phosphotransferase (EC 2.7.1.40), no gene assigned.
- Pyruvate + TTP ⇌ Phosphoenolpyruvate + dTDP in the cytosol. rxn90005 (EC 2.7.1.40), no gene assigned.
- Phosphoenolpyruvate + IDP → Pyruvate + ITP in the cytosol. ITP:pyruvate O2-phosphotransferase (EC 2.7.1.40), no gene assigned.
- ITP + D-fructose-6-phosphate → IDP + D-fructose-1,6-bisphosphate in the cytosol. ITP:D-fructose-6-phosphate 1-phosphotransferase (EC 2.7.1.11), no gene assigned.
- AMP + ITP ⇌ ADP + IDP in the cytosol. adentylate kinase (ITP) (EC 2.7.4.3), no gene assigned.
- ITP + Sedoheptulose7-phosphate → IDP + Sedoheptulose 1,7-bisphosphate in the cytosol. ITP:Sedoheptulose 7-phosphate 1-phosphotransferase (EC 2.7.1.11), no gene assigned.
- UTP + D-fructose-6-phosphate → UDP + D-fructose-1,6-bisphosphate in the cytosol. UTP:D-fructose-6-phosphate 1-phosphotransferase (EC 2.7.1.11), no gene assigned.
- UTP + Sedoheptulose7-phosphate → UDP + Sedoheptulose 1,7-bisphosphate in the cytosol. UTP:Sedoheptulose 7-phosphate 1-phosphotransferase (EC 2.7.1.11), no gene assigned.
- UTP + N-Acetyl-D-glucosamine1-phosphate ⇌ PPi + UDP-N-acetyl-D-galactosamine in the cytosol. UDP-N-acetylglucosamine diphosphorylase (EC 2.7.7.23), no gene assigned.
- H2O + UDP-N-acetyl-D-galactosamine → UMP + N-Acetyl-D-galactosamine 1-phosphate in the cytosol. UDP-N-acetyl-D-galactosamine pyrophosphohydrolase (periplasm) (EC 3.6.1.45), no gene assigned.
- Undecaprenylphosphate + UDP-N-acetylmuramoyl-L-alanyl-D-glutamyl-L-lysyl-D-alanyl-D-alanine ⇌ UMP + N-acetylmuramoyl-L-alanyl-D-glutamyl-L-lysyl-D-alanyl-D-alanine-diphosphoundecaprenol in the cytosol. UDPMurAc(oyl-L-Ala-D-gamma-Glu-L-Lys-D-Ala-D-Ala):undecaprenyl- (EC 2.7.8.13), no gene assigned.
- UDP-N-acetylglucosamine + N-acetylmuramoyl-L-alanyl-D-glutamyl-L-lysyl-D-alanyl-D-alanine-diphosphoundecaprenol ⇌ UDP + Undecaprenyl-diphospho-N-acetylmuramoyl-(N-acetylglucosamine)-L-alanyl-D-glutamyl-L-lysyl-D-alanyl-D-alanine in the cytosol. UDP-N-acetylglucosamine-N-acetylmuramyl-(pentapeptide)pyrophosphoryl-undecaprenol N-acetylglucosamine transferase (EC 2.4.1.227), no gene assigned.
- ATP + NH3 + Undecaprenyl-diphospho-N-acetylmuramoyl-(N-acetylglucosamine)-L-alanyl-D-glutamyl-L-lysyl-D-alanyl-D-alanine → ADP + Phosphate + H+ + Undecaprenyl-diphospho-N-acetylmuramoyl-(N-acetylglucosamine)-L-alanyl-D-glutaminyl-L-lysyl-D-alanyl-D-alanine in the cytosol. Undecaprenyl-diphospho-N-acetylmuramoyl-(N-acetylglucosamine)- (EC 6.3.1.2), no gene assigned.
- H2O + N-Acetyl-D-galactosamine 1-phosphate → Phosphate + H+ + N-Acetyl-D-chondrosamine in the cytosol. N-acetyl-D-galactosamine 1-phosphatase (periplasm) (EC 3.1.3.10), no gene assigned.
- CTP + D-fructose-6-phosphate → CDP + D-fructose-1,6-bisphosphate in the cytosol. CTP:D-fructose-6-phosphate 1-phosphotransferase (EC 2.7.1.11), no gene assigned.
- CTP + Sedoheptulose7-phosphate → CDP + Sedoheptulose 1,7-bisphosphate in the cytosol. CTP:Sedoheptulose 7-phosphate 1-phosphotransferase (EC 2.7.1.11), no gene assigned.
- CTP + 1,2-didodecanoyl-sn-glycerol 3-phosphate ⇌ PPi + CDP-1,2-didodecanoylglycerol in the cytosol. CDP-diacylglycerol synthetase (n-C12:0) (EC 2.7.7.41), no gene assigned.
- Glycerol-3-phosphate + CDP-1,2-didodecanoylglycerol ⇌ CMP + Phosphatidylglycerophosphate didodecanoyl in the cytosol. Phosphatidylglycerol synthase (n-C12:0) (EC 2.7.8.5), no gene assigned.
- H2O + Phosphatidylglycerophosphate didodecanoyl → Phosphate + H+ + Phosphatidylglycerol didodecanoyl in the cytosol. phosphatidylglycerol phosphate phosphatase (n-C14:0) (EC 3.1.3.27), no gene assigned.
- L-Serine + CDP-1,2-didodecanoylglycerol → CMP + H+ + phosphatidylserine didodecanoyl in the cytosol. Phosphatidylserine syntase (n-C12:0) (EC 2.7.8.8), no gene assigned.
- 2 H+ + phosphatidylserine didodecanoyl ⇌ CO2 + phosphatidylethanolamine didodecanoyl in the cytosol. Phosphatidylserine decarboxylase (n-C12:0) (EC 4.1.1.65), no gene assigned.
- CTP + 1,2-ditetradecanoyl-sn-glycerol 3-phosphate ⇌ PPi + CDP-1,2-ditetradecanoylglycerol in the cytosol. CDP-diacylglycerol synthetase (n-C14:0) (EC 2.7.7.41), no gene assigned.
- Glycerol-3-phosphate + CDP-1,2-ditetradecanoylglycerol ⇌ CMP + Phosphatidylglycerophosphate ditetradecanoyl in the cytosol. Phosphatidylglycerol synthase (n-C14:0) (EC 2.7.8.5), no gene assigned.
- H2O + Phosphatidylglycerophosphate ditetradecanoyl → Phosphate + H+ + Phosphatidylglycerol ditetradecanoyl in the cytosol. phosphatidylglycerol phosphate phosphatase (n-C14:0) (EC 3.1.3.27), no gene assigned.
- L-Serine + CDP-1,2-ditetradecanoylglycerol → CMP + H+ + phosphatidylserine ditetradecanoyl in the cytosol. Phosphatidylserine syntase (n-C14:0) (EC 2.7.8.8), no gene assigned.
- 2 H+ + phosphatidylserine ditetradecanoyl ⇌ CO2 + phosphatidylethanolamine ditetradecanoyl in the cytosol. Phosphatidylserine decarboxylase (n-C14:0) (EC 4.1.1.65), no gene assigned.
- CTP + 1,2-ditetradec-7-enoyl-sn-glycerol 3-phosphate ⇌ PPi + CDP-1,2-ditetradec-7-enoylglycerol in the cytosol. CDP-diacylglycerol synthetase (n-C14:1) (EC 2.7.7.41), no gene assigned.
- Glycerol-3-phosphate + CDP-1,2-ditetradec-7-enoylglycerol ⇌ CMP + Phosphatidylglycerophosphate ditetradec-7-enoyl in the cytosol. Phosphatidylglycerol synthase (n-C14:1) (EC 2.7.8.5), no gene assigned.
- H2O + Phosphatidylglycerophosphate ditetradec-7-enoyl → Phosphate + H+ + Phosphatidylglycerol ditetradec-7-enoyl in the cytosol. phosphatidylglycerol phosphate phosphatase (n-C14:1) (EC 3.1.3.27), no gene assigned.
- L-Serine + CDP-1,2-ditetradec-7-enoylglycerol → CMP + H+ + phosphatidylserine ditetradec-7-enoyl in the cytosol. Phosphatidylserine syntase (n-C14:1) (EC 2.7.8.8), no gene assigned.
- 2 H+ + phosphatidylserine ditetradec-7-enoyl ⇌ CO2 + phosphatidylethanolamine ditetradec-7-enoyl in the cytosol. Phosphatidylserine decarboxylase (n-C14:1) (EC 4.1.1.65), no gene assigned.
- CTP + 1,2-dihexadecanoyl-sn-glycerol 3-phosphate ⇌ PPi + CDP-1,2-dihexadecanoylglycerol in the cytosol. CDP-diacylglycerol synthetase (n-C16:0) (EC 2.7.7.41), no gene assigned.
- Glycerol-3-phosphate + CDP-1,2-dihexadecanoylglycerol → CMP + Phosphatidylglycerophosphate dihexadecanoyl in the cytosol. Phosphatidylglycerol synthase (n-C16:0) (EC 2.7.8.5), no gene assigned.
- H2O + Phosphatidylglycerophosphate dihexadecanoyl → Phosphate + H+ + Phosphatidylglycerol dihexadecanoyl in the cytosol. phosphatidylglycerol phosphate phosphatase (n-C16:0) (EC 3.1.3.27), no gene assigned.
- L-Serine + CDP-1,2-dihexadecanoylglycerol → CMP + H+ + phosphatidylserine dihexadecanoyl in the cytosol. Phosphatidylserine syntase (n-C16:0) (EC 2.7.8.8), no gene assigned.
- 2 H+ + phosphatidylserine dihexadecanoyl ⇌ CO2 + phosphatidylethanolamine dihexadecanoyl in the cytosol. Phosphatidylserine decarboxylase (n-C16:0) (EC 4.1.1.65), no gene assigned.
- CTP + 1,2-dihexadec-9-enoyl-sn-glycerol 3-phosphate ⇌ PPi + CDP-1,2-dihexadec-9-enoylglycerol in the cytosol. CDP-diacylglycerol synthetase (n-C16:1) (EC 2.7.7.41), no gene assigned.
- Glycerol-3-phosphate + CDP-1,2-dihexadec-9-enoylglycerol ⇌ CMP + Phosphatidylglycerophosphate dihexadec-9-enoyl in the cytosol. Phosphatidylglycerol synthase (n-C16:1) (EC 2.7.8.5), no gene assigned.
- H2O + Phosphatidylglycerophosphate dihexadec-9-enoyl → Phosphate + H+ + Phosphatidylglycerol dihexadec-9-enoyl in the cytosol. phosphatidylglycerol phosphate phosphatase (n-C16:1) (EC 3.1.3.27), no gene assigned.
- L-Serine + CDP-1,2-dihexadec-9-enoylglycerol → CMP + H+ + phosphatidylserine dihexadec-9-enoyl in the cytosol. Phosphatidylserine syntase (n-C16:1) (EC 2.7.8.8), no gene assigned.
- 2 H+ + phosphatidylserine dihexadec-9-enoyl ⇌ CO2 + phosphatidylethanolamine dihexadec-9enoyl in the cytosol. Phosphatidylserine decarboxylase (n-C16:1) (EC 4.1.1.65), no gene assigned.
- CTP + 1,2-dioctadecanoyl-sn-glycerol 3-phosphate ⇌ PPi + CDP-1,2-dioctadecanoylglycerol in the cytosol. CDP-diacylglycerol synthetase (n-C18:0) (EC 2.7.7.41), no gene assigned.
- Glycerol-3-phosphate + CDP-1,2-dioctadecanoylglycerol ⇌ CMP + Phosphatidylglycerophosphate dioctadecanoyl in the cytosol. Phosphatidylglycerol synthase (n-C18:0) (EC 2.7.8.5), no gene assigned.
- H2O + Phosphatidylglycerophosphate dioctadecanoyl → Phosphate + H+ + Phosphatidylglycerol dioctadecanoyl in the cytosol. phosphatidylglycerol phosphate phosphatase (n-C18:0) (EC 3.1.3.27), no gene assigned.
- L-Serine + CDP-1,2-dioctadecanoylglycerol → CMP + H+ + phosphatidylserine dioctadecanoyl in the cytosol. Phosphatidylserine syntase (n-C18:0) (EC 2.7.8.8), no gene assigned.
- 2 H+ + phosphatidylserine dioctadecanoyl ⇌ CO2 + phosphatidylethanolamine dioctadecanoyl in the cytosol. Phosphatidylserine decarboxylase (n-C18:0) (EC 4.1.1.65), no gene assigned.
- CTP + 1,2-dioctadec-11-enoyl-sn-glycerol 3-phosphate ⇌ PPi + CDP-1,2-dioctadec-11-enoylglycerol in the cytosol. CDP-diacylglycerol synthetase (n-C18:1) (EC 2.7.7.41), no gene assigned.
- Glycerol-3-phosphate + CDP-1,2-dioctadec-11-enoylglycerol ⇌ CMP + Phosphatidylglycerophosphate dioctadec-11-enoyl in the cytosol. Phosphatidylglycerol synthase (n-C18:1) (EC 2.7.8.5), no gene assigned.
- H2O + Phosphatidylglycerophosphate dioctadec-11-enoyl → Phosphate + H+ + Phosphatidylglycerol dioctadec-11-enoyl in the cytosol. phosphatidylglycerol phosphate phosphatase (n-C18:1) (EC 3.1.3.27), no gene assigned.
- L-Serine + CDP-1,2-dioctadec-11-enoylglycerol → CMP + H+ + phosphatidylserine dioctadec-11-enoyl in the cytosol. Phosphatidylserine syntase (n-C18:1) (EC 2.7.8.8), no gene assigned.
- 2 H+ + phosphatidylserine dioctadec-11-enoyl ⇌ CO2 + phosphatidylethanolamine dioctadec-11-enoyl in the cytosol. Phosphatidylserine decarboxylase (n-C18:1) (EC 4.1.1.65), no gene assigned.
- CTP + flavodoxin (reduced) ⇌ H2O + dCTP + flavodoxin (oxidized) in the cytosol. ribonucleoside-triphosphate reductase (CTP) (flavodoxin), no gene assigned.
- NADPH + H+ + flavodoxin (oxidized) ⇌ NADP + flavodoxin (reduced) in the cytosol. flavodoxin reductase (NADPH) (EC 1.18.1.2), no gene assigned.
- ATP + flavodoxin (reduced) ⇌ H2O + dATP + flavodoxin (oxidized) in the cytosol. ribonucleoside-triphosphate reductase (ATP) (flavodoxin), no gene assigned.
- H+ + dATP + 3-Phosphoglycerate ⇌ dADP + 1,3-Bisphospho-D-glycerate in the cytosol. rxn90003 (EC 2.7.2.3), no gene assigned.
- H+ + 3-Phosphoglycerate + dGTP ⇌ 1,3-Bisphospho-D-glycerate + dGDP in the cytosol. rxn90002 (EC 2.7.2.3), no gene assigned.
- CTP + Mevalonic acid → CDP + 5-phosphomevalonate in the cytosol. mevalonate kinase (ctp) (EC 2.7.1.36), no gene assigned.
- CTP + L-Cysteine + 4-phosphopantothenate → Phosphate + H+ + CDP + (R)-4'-Phosphopantothenoyl-L-cysteine in the cytosol. phosphopantothenate-cysteine ligase (EC 6.3.2.5), no gene assigned.
- CTP + 1,2-diisoheptadecanoyl-sn-glycerol 3-phosphate ⇌ PPi + CDP-1,2-diisoheptadecanoylglycerol in the cytosol. isoheptadecanoyl-phosphatidate cytidylyltransferase (EC 2.7.7.41), no gene assigned.
- L-Serine + CDP-1,2-diisoheptadecanoylglycerol → CMP + H+ + Diisoheptadecanoylphosphatidylserine in the cytosol. isoheptadecanoyl-CDPdiacylglycerol-serine O-phosphatidyltransferase (EC 2.7.8.8), no gene assigned.
- Glycerol-3-phosphate + CDP-1,2-diisoheptadecanoylglycerol → CMP + Diisoheptadecanoylphosphatidylglycerophosphate in the cytosol. isoheptadecanoyl-CDPdiacylglycerol:sn-glycerol-3-phosphate 3-phosphatidyltransferase (EC 2.7.8.5), no gene assigned.
- H2O + Diisoheptadecanoylphosphatidylglycerophosphate → Phosphate + H+ + Diisoheptadecanoylphosphatidylglycerol in the cytosol. isoheptadecanoyl-Phosphatidylglycerophosphate phosphohydrolase (EC 3.1.3.27), no gene assigned.
- CTP + 1,2-dianteisoheptadecanoyl-sn-glycerol 3-phosphate ⇌ PPi + CDP-1,2-dianteisoheptadecanoylglycerol in the cytosol. anteisoheptadecanoyl-phosphatidate cytidylyltransferase (EC 2.7.7.41), no gene assigned.
- L-Serine + CDP-1,2-dianteisoheptadecanoylglycerol → CMP + H+ + Dianteisoheptadecanoylphosphatidylserine in the cytosol. anteisoheptadecanoyl-CDPdiacylglycerol-serine O-phosphatidyltransferase (EC 2.7.8.8), no gene assigned.
- Glycerol-3-phosphate + CDP-1,2-dianteisoheptadecanoylglycerol → CMP + Dianteisoheptadecanoylphosphatidylglycerophosphate in the cytosol. anteisoheptadecanoyl-CDPdiacylglycerol:sn-glycerol-3-phosphate 3-phosphatidyltransferase (EC 2.7.8.5), no gene assigned.
- H2O + Dianteisoheptadecanoylphosphatidylglycerophosphate → Phosphate + H+ + Dianteisoheptadecanoylphosphatidylglycerol in the cytosol. anteisoheptadecanoyl-Phosphatidylglycerophosphate phosphohydrolase (EC 3.1.3.27), no gene assigned.
- CTP + 1,2-diisotetradecanoyl-sn-glycerol 3-phosphate ⇌ PPi + CDP-1,2-diisotetradecanoylglycerol in the cytosol. isotetradecanoyl-phosphatidate cytidylyltransferase (EC 2.7.7.41), no gene assigned.
- L-Serine + CDP-1,2-diisotetradecanoylglycerol → CMP + H+ + Diisotetradecanoylphosphatidylserine in the cytosol. isotetradecanoyl-CDPdiacylglycerol-serine O-phosphatidyltransferase (EC 2.7.8.8), no gene assigned.
- Glycerol-3-phosphate + CDP-1,2-diisotetradecanoylglycerol → CMP + Diisotetradecanoylphosphatidylglycerophosphate in the cytosol. isotetradecanoyl-CDPdiacylglycerol:sn-glycerol-3-phosphate 3-phosphatidyltransferase (EC 2.7.8.5), no gene assigned.
- H2O + Diisotetradecanoylphosphatidylglycerophosphate → Phosphate + H+ + Diisotetradecanoylphosphatidylglycerol in the cytosol. isotetradecanoyl-Phosphatidylglycerophosphate phosphohydrolase (EC 3.1.3.27), no gene assigned.
- CTP + 1,2-diisopentadecanoyl-sn-glycerol 3-phosphate ⇌ PPi + CDP-1,2-diisopentadecanoylglycerol in the cytosol. isopentadecanoyl-phosphatidate cytidylyltransferase (EC 2.7.7.41), no gene assigned.
- L-Serine + CDP-1,2-diisopentadecanoylglycerol → CMP + H+ + Diisopentadecanoylphosphatidylserine in the cytosol. isopentadecanoyl-CDPdiacylglycerol-serine O-phosphatidyltransferase (EC 2.7.8.8), no gene assigned.
- Glycerol-3-phosphate + CDP-1,2-diisopentadecanoylglycerol → CMP + Diisopentadecanoylphosphatidylglycerophosphate in the cytosol. isopentadecanoyl-CDPdiacylglycerol:sn-glycerol-3-phosphate 3-phosphatidyltransferase (EC 2.7.8.5), no gene assigned.
- H2O + Diisopentadecanoylphosphatidylglycerophosphate → Phosphate + H+ + Diisopentadecanoylphosphatidylglycerol in the cytosol. isopentadecanoyl-Phosphatidylglycerophosphate phosphohydrolase (EC 3.1.3.27), no gene assigned.
- CTP + 1,2-dianteisopentadecanoyl-sn-glycerol 3-phosphate ⇌ PPi + CDP-1,2-dianteisopentadecanoylglycerol in the cytosol. anteisopentadecanoyl-phosphatidate cytidylyltransferase (EC 2.7.7.41), no gene assigned.
- L-Serine + CDP-1,2-dianteisopentadecanoylglycerol → CMP + H+ + Dianteisopentadecanoylphosphatidylserine in the cytosol. anteisopentadecanoyl-CDPdiacylglycerol-serine O-phosphatidyltransferase (EC 2.7.8.8), no gene assigned.
- Glycerol-3-phosphate + CDP-1,2-dianteisopentadecanoylglycerol → CMP + Dianteisopentadecanoylphosphatidylglycerophosphate in the cytosol. anteisopentadecanoyl-CDPdiacylglycerol:sn-glycerol-3-phosphate 3-phosphatidyltransferase (EC 2.7.8.5), no gene assigned.
- H2O + Dianteisopentadecanoylphosphatidylglycerophosphate → Phosphate + H+ + Dianteisopentadecanoylphosphatidylglycerol in the cytosol. anteisopentadecanoyl-Phosphatidylglycerophosphate phosphohydrolase (EC 3.1.3.27), no gene assigned.
- CTP + 1,2-diisohexadecanoyl-sn-glycerol 3-phosphate ⇌ PPi + CDP-1,2-diisohexadecanoylglycerol in the cytosol. isohexadecanoyl-phosphatidate cytidylyltransferase (EC 2.7.7.41), no gene assigned.
- L-Serine + CDP-1,2-diisohexadecanoylglycerol → CMP + H+ + Diisohexadecanoylphosphatidylserine in the cytosol. isohexadecanoyl-CDPdiacylglycerol-serine O-phosphatidyltransferase (EC 2.7.8.8), no gene assigned.
- Glycerol-3-phosphate + CDP-1,2-diisohexadecanoylglycerol → CMP + Diisohexadecanoylphosphatidylglycerophosphate in the cytosol. isohexadecanoyl-CDPdiacylglycerol:sn-glycerol-3-phosphate 3-phosphatidyltransferase (EC 2.7.8.5), no gene assigned.
- H2O + Diisohexadecanoylphosphatidylglycerophosphate → Phosphate + H+ + Diisohexadecanoylphosphatidylglycerol in the cytosol. isohexadecanoyl-Phosphatidylglycerophosphate phosphohydrolase (EC 3.1.3.27), no gene assigned.
- Ribonucleoside triphosphate + trdrd → H2O + 2'-Deoxyribonucleoside triphosphate + trdox in the cytosol. 2'-Deoxyribonucleoside triphosphate:oxydized-thioredoxin (EC 1.17.4.2), no gene assigned.
- ATP + D-Fructose → ADP + D-fructose-6-phosphate in the cytosol. ATP:D-fructose 6-phosphotransferase (EC 2.7.1.1, 2.7.1.4), no gene assigned.
- PPi + D-fructose-6-phosphate → Phosphate + H+ + D-fructose-1,6-bisphosphate in the cytosol. Pyrophosphate:D-fructose-6-phosphate 1-phosphotransferase (EC 2.7.1.90), no gene assigned.
- D-glucose-6-phosphate ⇌ D-fructose-6-phosphate in the cytosol. D-Glucose-6-phosphate ketol-isomerase (EC 5.3.1.9), no gene assigned.
- NADP + trans-1,2-Dihydrobenzene-1,2-diol → NADPH + H+ + Catechol in the cytosol. trans-1,2-dihydrobenzene-1,2-diol:NADP+ oxidoreductase (EC 1.3.1.20), no gene assigned.
- H2O + Glycerophosphodiester → Alcohol + Glycerol-3-phosphate in the cytosol. Glycerophosphodiester glycerophosphohydrolase (EC 3.1.4.46), no gene assigned.
- H2O + Alcohol + R-S-S-R → 2 RSH + ROOH in the cytosol. thiol-containing-reductant:hydroperoxide oxidoreductase (EC 1.11.1.15), no gene assigned.
- 2 RSH + ROOH ⇌ H2O + ROH + R-S-S-R in the cytosol. thiol-containing-reductant:hydroperoxide oxidoreductase (EC 1.11.1.15), no gene assigned.
- Glycerol-3-phosphate + 0.1 Palmitoyl-CoA + 0.03 strcoa + 0.03 Myristoyl-CoA + 0.07 fa11coa + 0.17 fa12coa + 0.01 fa1coa + 0.2 fa3coa + 0.34 fa4coa + 0.05 fa6coa ⇌ CoA + 0.01 1ag3p_BS in the cytosol. G3POA_BS (EC 2.3.1.15), no gene assigned.
- Glycerol-3-phosphate + 0.1 Palmitoyl-CoA + 0.03 strcoa + 0.03 Myristoyl-CoA + 0.07 Iso-C17:0 CoA + 0.17 Anteiso-C17:0 CoA + 0.01 Iso-C14:0 CoA + 0.2 Iso-C15:0 CoA + 0.34 Anteiso-C15:0 CoA + 0.05 Iso-C16:0 CoA ⇌ CoA + 0.01 1ag3p_BS in the cytosol. glycerol-3-phosphate O-acyltransferase (EC 2.3.1.15), no gene assigned.
- Glycerol-3-phosphate + Dodecanoyl-ACP → ACP + 1-dodecanoyl-sn-glycerol 3-phosphate in the cytosol. glycerol-3-phosphate acyltransferase (C12:0) (EC 2.3.1.15), no gene assigned.
- CoA + Myristoyl-ACP ⇌ Myristoyl-CoA + ACP in the cytosol. tetradecanoyl-ACP:[acyl-carrier-protein] transferase (EC 2.3.1.1), no gene assigned.
- Glycerol-3-phosphate + Myristoyl-CoA → CoA + 1-tetradecanoyl-sn-glycerol 3-phosphate in the cytosol. myristoyl-glycerol-3-phosphate O-acyltransferase (EC 2.3.1.15), no gene assigned.
- Myristoyl-ACP + 1-tetradecanoyl-sn-glycerol 3-phosphate → ACP + 1,2-ditetradecanoyl-sn-glycerol 3-phosphate in the cytosol. 1-tetradecanoyl-sn-glycerol 3-phosphate O-acyltransferase (n-C14:0) (EC 2.3.1.51), no gene assigned.
- Tetradecenoyl-ACP + 1-tetradec-7-enoyl-sn-glycerol 3-phosphate ⇌ ACP + 1,2-ditetradec-7-enoyl-sn-glycerol 3-phosphate in the cytosol. 1-tetradec-7-enoyl-sn-glycerol 3-phosphate O-acyltransferase (n-C14:1) (EC 2.3.1.51), no gene assigned.
- Octadecenoyl-ACP + 1-octadec-11-enoyl-sn-glycerol 3-phosphate ⇌ ACP + 1,2-dioctadec-11-enoyl-sn-glycerol 3-phosphate in the cytosol. 1-octadec-7-enoyl-sn-glycerol 3-phosphate O-acyltransferase (n-C18:1) (EC 2.3.1.51), no gene assigned.
- Glycerol-3-phosphate + Tetradecenoyl-ACP ⇌ ACP + 1-tetradec-7-enoyl-sn-glycerol 3-phosphate in the cytosol. glycerol-3-phosphate acyltransferase (C14:1) (EC 2.3.1.15), no gene assigned.